# Cardiolipin Biosynthesis CL(16:1(9Z)/22:5(4Z,7Z,10Z,13Z,16Z)/18:1(9Z)/18:4(6Z,9Z,12Z,15Z)) (SMP0288777)

Organism: Mus musculus
Category: Metabolite Pathway / Metabolic

## Summary
Cardiolipin (CL) is an important component of the inner mitochondrial membrane where it constitutes about 20% of the total lipid composition. It is essential for the optimal function of numerous enzymes that are involved in mitochondrial energy metabolism (Wikipedia). Cardiolipin biosynthesis occurs mainly in the mitochondria, but there also exists an alternative synthesis route for CDP-diacylglycerol that takes place in the endoplasmic reticulum. This second route may supplement this pathway. All membrane-localized enzymes are coloured dark green in the image. First, dihydroxyacetone phosphate (or glycerone phosphate) from glycolysis is used by the cytosolic enzyme glycerol-3-phosphate dehydrogenase [NAD(+)] to synthesize sn-glycerol 3-phosphate. Second, the mitochondrial outer membrane enzyme glycerol-3-phosphate acyltransferase esterifies an acyl-group to the sn-1 position of sn-glycerol 3-phosphate to form 1-acyl-sn-glycerol 3-phosphate (lysophosphatidic acid or LPA). Third, the enzyme 1-acyl-sn-glycerol-3-phosphate acyltransferase converts LPA into phosphatidic acid (PA or 1,2-diacyl-sn-glycerol 3-phosphate) by esterifying an acyl-group to the sn-2 position of the glycerol backbone. PA is then transferred to the inner mitochondrial membrane to continue cardiolipin synthesis. Fourth, magnesium-dependent phosphatidate cytidylyltransferase catalyzes the conversion of PA into CDP-diacylglycerol. Fifth, CDP-diacylglycerol--glycerol-3-phosphate 3-phosphatidyltransferase synthesizes phosphatidylglycerophosphate (PGP). Sixth, phosphatidylglycerophosphatase and protein-tyrosine phosphatase dephosphorylates PGP to form phosphatidylglycerol (PG). Last, cardiolipin synthase catalyzes the synthesis of cardiolipin by transferring a phosphatidyl group from a second CDP-diacylglycerol to PG. It requires a divalent metal cation cofactor.

## Proteins
Glycerol-3-phosphate dehydrogenase [NAD(+)], cytoplasmic (Gpd1, P13707); Glycerol-3-phosphate dehydrogenase [NAD(+)], cytoplasmic (Gpd1, Q5DTS5); 1-Acyl-sn-glycerol-3-phosphate acyltransferase epsilon (Agpat5, Q9D1E8); 1-acyl-sn-glycerol-3-phosphate acyltransferase epsilon (Agpat5, Q8CGN6); Phosphatidate cytidylyltransferase 2 (Cds2, Q99L43); Phosphatidate cytidylyltransferase 2 (Cds2, Q6NSU1); CDP-diacylglycerol--glycerol-3-phosphate 3-phosphatidyltransferase, mitochondrial (Pgs1, Q8BHF7); CDP-diacylglycerol--glycerol-3-phosphate 3-phosphatidyltransferase, mitochondrial (Pgs1, Q8R4R7); Phosphatidylglycerophosphatase and protein-tyrosine phosphatase 1 (Ptpmt1, Q66GT5); Phosphatidylglycerophosphatase and protein-tyrosine phosphatase 1 (Ptpmt1, Q9D622); Glycerol-3-phosphate acyltransferase; Cardiolipin synthase

## Genes in the diagram
Gpam, Crls1

## Metabolites
CDP-DG(16:1(9Z)/22:5(4Z,7Z,10Z,13Z,16Z)); Coenzyme A; Cytidine monophosphate; Cytidine triphosphate; Dihydroxyacetone phosphate; Glycerol 3-phosphate; Hydrogen Ion; LysoPA(16:1(9Z)/0:0); NAD; NADH; Osbondoyl-CoA; PA(16:1(9Z)/22:5(4Z,7Z,10Z,13Z,16Z)); PG(16:0/16:0); PGP(16:1(9Z)/22:5(4Z,7Z,10Z,13Z,16Z)); Phosphate; Pyrophosphate; Water

## Reactions among these elements
1. Dihydroxyacetone phosphate + NADH => Glycerol 3-phosphate + NAD; catalyst: Glycerol-3-phosphate dehydrogenase [NAD(+)], cytoplasmic (Gpd1)
2. LysoPA(16:1(9Z)/0:0) + Osbondoyl-CoA => PA(16:1(9Z)/22:5(4Z,7Z,10Z,13Z,16Z)) + Coenzyme A; catalyst: 1-Acyl-sn-glycerol-3-phosphate acyltransferase epsilon (Agpat5)
3. Cytidine triphosphate + PA(16:1(9Z)/22:5(4Z,7Z,10Z,13Z,16Z)) => Pyrophosphate + CDP-DG(16:1(9Z)/22:5(4Z,7Z,10Z,13Z,16Z)); catalyst: Phosphatidate cytidylyltransferase 2 (Cds2)
4. CDP-DG(16:1(9Z)/22:5(4Z,7Z,10Z,13Z,16Z)) + Glycerol 3-phosphate => PGP(16:1(9Z)/22:5(4Z,7Z,10Z,13Z,16Z)) + Cytidine monophosphate; catalyst: CDP-diacylglycerol--glycerol-3-phosphate 3-phosphatidyltransferase, mitochondrial (Pgs1)

## References
PMID 3027100, PMID 3755721, PMID 3015943, PMID 1721057, PMID 16682971, PMID 16141072